A KEGG organism pathway
Organism: Lysinibacillus sp. SGAir0095 (Prokaryotes > Bacteria > Bacilli > Lysinibacillus)
Genes are placed on KEGG's reference pathway by orthology. The organism may not use every step.

[Reaction sequence 1 (genes listed for only part of it)]
(1) Catechol => 2-Hydroxymuconate semialdehyde. Catechol + Oxygen <=> 2-Hydroxymuconate semialdehyde (R00816, EC 1.13.11.2). Catalysed by catechol 2,3-dioxygenase: C1N55_08145; catechol 2,3-dioxygenase: C1N55_16720.
(2) 2-Hydroxymuconate semialdehyde => 2-Hydroxymuconate. Reaction R02762. No gene is listed for this step.
(3) 2-Hydroxymuconate <=> gamma-Oxalocrotonate (R03966, EC 5.3.2.6). Catalysed by 4-oxalocrotonate tautomerase: C1N55_02720, C1N55_04055, C1N55_15220.
(4) gamma-Oxalocrotonate => 2-Hydroxy-2,4-pentadienoate. Reaction R02602. No gene is listed for this step.
* Alternative to steps 2-4: 2-Hydroxymuconate semialdehyde => 2-Hydroxy-2,4-pentadienoate. 2-Hydroxy-2,4-pentadienoate + Formate <=> 2-Hydroxymuconate semialdehyde + H2O (R02604, EC 3.7.1.9). Catalysed by 2-hydroxymuconate-semialdehyde hydrolase: C1N55_08045, C1N55_08150.
(5) 2-Hydroxy-2,4-pentadienoate => 4-Hydroxy-2-oxopentanoate. 2-Hydroxy-2,4-pentadienoate + H2O <=> 4-Hydroxy-2-oxopentanoate (R02601, EC 4.2.1.80). Catalysed by 2-keto-4-pentenoate hydratase: C1N55_08065.
(6) 4-Hydroxy-2-oxopentanoate => Pyruvate + Acetaldehyde. Acetaldehyde + Pyruvate <=> 4-Hydroxy-2-oxopentanoate (R00750, EC 4.1.3.39). Catalysed by 4-hydroxy 2-oxovalerate aldolase: dmpG (C1N55_08075).
(7) Acetaldehyde => Acetyl-CoA. Acetaldehyde + CoA + NAD+ <=> Acetyl-CoA + NADH + H+ (R00228, EC 1.2.1.10). Catalysed by acetaldehyde/propanal dehydrogenase: C1N55_08070.
(8) New starting compound: 4-Methylcatechol => 2-Hydroxy-5-methyl-cis,cis-muconic semialdehyde. 4-Methylcatechol + Oxygen <=> 2-Hydroxy-5-methyl-cis,cis-muconic semialdehyde (R05295, EC 1.13.11.2). Catalysed by catechol 2,3-dioxygenase: C1N55_08145; catechol 2,3-dioxygenase: C1N55_16720.
(9) 2-Hydroxy-5-methyl-cis,cis-muconic semialdehyde => 2-Hydroxy-5-methyl-cis,cis-muconate. Reaction R05353. No gene is listed for this step.
(10) 2-Hydroxy-5-methyl-cis,cis-muconate <=> 2-Oxo-5-methyl-cis-muconate (R05389, EC 5.3.2.6). Catalysed by 4-oxalocrotonate tautomerase: C1N55_02720, C1N55_04055, C1N55_15220.
(11) 2-Oxo-5-methyl-cis-muconate => 2-Hydroxy-cis-hex-2,4-dienoate. Reaction R05374. No gene is listed for this step.
* Alternative to steps 9-11: 2-Hydroxy-5-methyl-cis,cis-muconic semialdehyde => 2-Hydroxy-cis-hex-2,4-dienoate. 2-Hydroxy-5-methyl-cis,cis-muconic semialdehyde + H2O <=> Formate + 2-Hydroxy-cis-hex-2,4-dienoate (R05865, EC 3.7.1.9). Catalysed by 2-hydroxymuconate-semialdehyde hydrolase: C1N55_08045, C1N55_08150.
(12) 2-Hydroxy-cis-hex-2,4-dienoate => 4-Hydroxy-2-oxohexanoic acid. Reaction R05864. No gene is listed for this step.
(13) 4-Hydroxy-2-oxohexanoic acid => Pyruvate + Propanal. Reaction R05298. No gene is listed for this step.
(14) Propanal => Propanoyl-CoA. Propanal + NAD+ + CoA <=> Propanoyl-CoA + NADH + H+ (R09097, EC 1.2.1.87). Catalysed by acetaldehyde/propanal dehydrogenase: C1N55_08070.

[Further reactions]
* Biphenyl-2,3-diol => 2-Hydroxy-6-oxo-6-phenylhexa-2,4-dienoate. Biphenyl-2,3-diol + Oxygen <=> 2-Hydroxy-6-oxo-6-phenylhexa-2,4-dienoate (R03462, EC 1.13.11.39). Catalysed by biphenyl-2,3-diol 1,2-dioxygenase: C1N55_08055.
* 2,3-Dihydroxy-4'-chlorobiphenyl => 2-Hydroxy-6-oxo-6-(4'-chlorophenyl)-hexa-2,4-dienoate. 2,3-Dihydroxy-4'-chlorobiphenyl + Oxygen <=> 2-Hydroxy-6-oxo-6-(4'-chlorophenyl)-hexa-2,4-dienoate (R05245, EC 1.13.11.39). Catalysed by biphenyl-2,3-diol 1,2-dioxygenase: C1N55_08055.
* 2-Hydroxycyclohexane-1-carbonyl-CoA => 2-Oxocyclohexane-1-carbonyl-CoA. 2-Hydroxycyclohexane-1-carbonyl-CoA + NAD+ <=> 2-Oxocyclohexane-1-carbonyl-CoA + NADH + H+ (R05582, EC 1.1.1.-). Catalysed by 2-hydroxycyclohexanecarboxyl-CoA dehydrogenase: C1N55_08090.
* 2,3-Dihydroxytoluene => 2-Hydroxy-6-keto-2,4-heptadienoate. 2,3-Dihydroxytoluene + Oxygen <=> 2-Hydroxy-6-keto-2,4-heptadienoate (R04089, EC 1.13.11.2). Catalysed by catechol 2,3-dioxygenase: C1N55_08145; catechol 2,3-dioxygenase: C1N55_16720.
* epsilon-Caprolactone => 6-Hydroxyhexanoic acid. epsilon-Caprolactone + H2O <=> 6-Hydroxyhexanoic acid (R03751, EC 3.1.1.17). Catalysed by gluconolactonase: C1N55_02070.
* 4-Hydroxyphenylacetate => 3,4-Dihydroxyphenylacetate. 4-Hydroxyphenylacetate + Oxygen + NADH + H+ <=> 3,4-Dihydroxyphenylacetate + NAD+ + H2O (R02698, EC 1.14.14.9). Catalysed by 4-hydroxyphenylacetate 3-monooxygenase: hpaB (C1N55_11360).
* 3-Vinylcatechol => 2-Hydroxy-6-oxoocta-2,4,7-trienoate. 3-Vinylcatechol + Oxygen <=> 2-Hydroxy-6-oxoocta-2,4,7-trienoate (R05404, EC 1.13.11.2). Catalysed by catechol 2,3-dioxygenase: C1N55_08145; catechol 2,3-dioxygenase: C1N55_16720.
* 2-Hydroxy-6-oxoocta-2,4,7-trienoate => Acrylic acid + 2-Hydroxy-2,4-pentadienoate. 2-Hydroxy-6-oxoocta-2,4,7-trienoate + H2O <=> 2-Hydroxy-2,4-pentadienoate + Acrylic acid (R05362, EC 3.7.1.9). Catalysed by 2-hydroxymuconate-semialdehyde hydrolase: C1N55_08045, C1N55_08150.
* 1,1-Dichloro-2-(dihydroxy-4'-chlorophenyl)-2-(4'-chlorophenyl)ethylene => 6-Oxo-2-hydroxy-7-(4'-chlorophenyl)-3,8,8-trichloroocta-2E,4E,7E-trienoate. 1,1-Dichloro-2-(dihydroxy-4'-chlorophenyl)-2-(4'-chlorophenyl)ethylene + Oxygen <=> 6-Oxo-2-hydroxy-7-(4'-chlorophenyl)-3,8,8-trichloroocta-2E,4E,7E-trienoate (R05256, EC 1.13.11.-). Catalysed by biphenyl-2,3-diol 1,2-dioxygenase: C1N55_08055.
* 1-Hydroxymethylnaphthalene => 1-Naphthaldehyde. 1-Hydroxymethylnaphthalene + NAD+ <=> 1-Naphthaldehyde + NADH + H+ (R06917, EC 1.1.1.1). Catalysed by S-(hydroxymethyl)glutathione dehydrogenase / alcohol dehydrogenase: C1N55_05080.
* (2-Naphthyl)methanol => 2-Naphthaldehyde. (2-Naphthyl)methanol + NAD+ <=> 2-Naphthaldehyde + NADH + H+ (R06927, EC 1.1.1.1). Catalysed by S-(hydroxymethyl)glutathione dehydrogenase / alcohol dehydrogenase: C1N55_05080.

The pathway described above: Degradation of aromatic compounds - Lysinibacillus sp. SGAir0095
KEGG pathway lyg01220
Class: Pathway map

[Modules complete in this genome]
* Catechol meta-cleavage, catechol => acetyl-CoA / 4-methylcatechol => propanoyl-CoA (M00569)
